E. coli iJR904 (bioasp/meneco-pp): Tyrosine, Tryptophan, and Phenylalanine Metabolism
Organism: an organism or community that the file does not name
13 reactions.
The model file names no subsystems; reactions are grouped by the subsystem or pathway that their identifiers have in BiGG, VMH, KEGG or MetaCyc, so a group may be only a fragment of its pathway.

1. Acetyl-CoA:anthranilate acetyltransferase (ACANTHAT)
   Acetyl-CoA + Anthranilate → N-Acetylanthranilate + CoA  (cytosol)

2. Anthranilate phosphoribosyltransferase (ANPRT), EC 2.4.2.18
   Anthranilate + 5-Phospho-alpha-D-ribose 1-diphosphate → N-(5-Phospho-D-ribosyl)anthranilate + Diphosphate  (cytosol)

3. Phosphoribosylanthranilate isomerase (irreversible) (PRAIi), EC 5.3.1.24
   N-(5-Phospho-D-ribosyl)anthranilate → 1-(2-Carboxyphenylamino)-1-deoxy-D-ribulose 5-phosphate  (cytosol)

4. Indole-3-glycerol-phosphate synthase (IGPS), EC 4.1.1.48
   1-(2-Carboxyphenylamino)-1-deoxy-D-ribulose 5-phosphate + H+ → CO2 + C'-(3-Indolyl)-glycerol 3-phosphate + H2O  (cytosol)

5. Tryptophan synthase (indoleglycerol phosphate) (TRPS3), EC 4.1.2.8, 4.2.1.20
   C'-(3-Indolyl)-glycerol 3-phosphate → Indole + Glyceraldehyde 3-phosphate  (cytosol)

6. Tryptophanase (L-tryptophan) (TRPAS2), EC 4.1.99.1
   H2O + trp-L ⇌ Pyruvate + Indole + Ammonium  (cytosol)

7. Tryptophan synthase (indole) (TRPS2), EC 4.2.1.122, 4.2.1.20
   Indole + ser-L → trp-L + H2O  (cytosol)

8. Chorismate synthase (CHORS), EC 4.2.3.5
   5-O-(1-Carboxyvinyl)-3-phosphoshikimate → Phosphate + Chorismate  (cytosol)

9. Chorismate mutase (CHORM), EC 5.4.99.5
   Chorismate → Prephenate  (cytosol)

10. Prephenate dehydrogenase (PPND), EC 1.3.1.12
   NAD+ + Prephenate → CO2 + NADH + 3-(4-Hydroxyphenyl)pyruvate  (cytosol)

11. 3-deoxy-D-arabino-heptulosonate 7-phosphate synthetase (DDPA), EC 2.5.1.54
   D-Erythrose 4-phosphate + H2O + Phosphoenolpyruvate → Phosphate + 2-Dehydro-3-deoxy-D-arabino-heptonate 7-phosphate  (cytosol)

12. 3-dehydroquinate synthase (DHQS), EC 4.2.3.4
   2-Dehydro-3-deoxy-D-arabino-heptonate 7-phosphate → Phosphate + 3-Dehydroquinate  (cytosol)

13. Phenylalanine transaminase (PHETA1), EC 2.6.1.1, 2.6.1.5, 2.6.1.57
   2-Oxoglutarate + phe-L ⇌ glu-L + Phenylpyruvate  (cytosol)